ecHuman-isozyme (HanhanXioyoge/ECOMAP): Reactions with no subsystem (part 62 of 103)
Organism: Homo sapiens
23914 reactions and 2328 genes.

14632. MAR02986_EXP_6, EC 6.2.1.3
   (9Z,12Z,15Z,18Z,21Z)-TPA + ATP + CoA → (9Z,12Z,15Z,18Z,21Z)-tetracosapentaenoyl-CoA + AMP + PPi  (endoplasmic reticulum)
   Genes: ACSL1

14633. MAR02986_EXP_7, EC 6.2.1.3
   (9Z,12Z,15Z,18Z,21Z)-TPA + ATP + CoA → (9Z,12Z,15Z,18Z,21Z)-tetracosapentaenoyl-CoA + AMP + PPi  (endoplasmic reticulum)
   Genes: ACSL6

14634. MAR02986_EXP_8, EC 6.2.1.3
   (9Z,12Z,15Z,18Z,21Z)-TPA + ATP + CoA → (9Z,12Z,15Z,18Z,21Z)-tetracosapentaenoyl-CoA + AMP + PPi  (endoplasmic reticulum)
   Genes: ACSL5

14635. Acyl-CoA:cholesterol O-acyltransferase, EC 2.3.1.26
   (6Z,9Z,12Z,15Z,18Z,21Z)-tetracosahexaenoyl-CoA + cholesterol → cholesterol-ester-6,9,12,15,18,21-tetra + CoA  (endoplasmic reticulum)
   Genes: SOAT1

14636. Steryl-ester acylhydrolase, EC 3.1.1.13
   cholesterol-ester-6,9,12,15,18,21-tetra + H2O → (6Z,9Z,12Z,15Z,18Z,21Z)-THA + cholesterol + H+  (endoplasmic reticulum)
   Genes: LIPA

14637. MAR02987_EXP_1, EC 6.2.1.3
   (6Z,9Z,12Z,15Z,18Z,21Z)-THA + ATP + CoA → (6Z,9Z,12Z,15Z,18Z,21Z)-tetracosahexaenoyl-CoA + AMP + PPi  (endoplasmic reticulum)
   Genes: ACSL4

14638. MAR02932, EC 2.3.1.7
   (6Z,9Z,12Z,15Z,18Z,21Z)-tetracosahexaenoyl-CoA + L-carnitine → (6Z,9Z,12Z,15Z,18Z,21Z)-tetracosahexaenoylcarnitine + CoA  (endoplasmic reticulum)
   Genes: CRAT

14639. (reversible), EC 2.3.1.7
   (6Z,9Z,12Z,15Z,18Z,21Z)-tetracosahexaenoylcarnitine + CoA → (6Z,9Z,12Z,15Z,18Z,21Z)-tetracosahexaenoyl-CoA + L-carnitine  (endoplasmic reticulum)
   Genes: CRAT

14640. Acyl-CoA:cholesterol O-acyltransferase, EC 2.3.1.26
   (6Z,9Z,12Z,15Z,18Z,21Z)-tetracosahexaenoyl-CoA + cholesterol → cholesterol-ester-6,9,12,15,18,21-tetra + CoA  (endoplasmic reticulum)
   Genes: SOAT2

14641. Steryl-ester acylhydrolase, EC 3.1.1.13
   cholesterol-ester-6,9,12,15,18,21-tetra + H2O → (6Z,9Z,12Z,15Z,18Z,21Z)-THA + cholesterol + H+  (endoplasmic reticulum)
   Genes: CEL

14642. MAR02987_EXP_2, EC 6.2.1.3
   (6Z,9Z,12Z,15Z,18Z,21Z)-THA + ATP + CoA → (6Z,9Z,12Z,15Z,18Z,21Z)-tetracosahexaenoyl-CoA + AMP + PPi  (endoplasmic reticulum)
   Genes: ACSBG1

14643. MAR02987_EXP_3, EC 6.2.1.3
   (6Z,9Z,12Z,15Z,18Z,21Z)-THA + ATP + CoA → (6Z,9Z,12Z,15Z,18Z,21Z)-tetracosahexaenoyl-CoA + AMP + PPi  (endoplasmic reticulum)
   Genes: ACSL3

14644. MAR02987_EXP_4, EC 6.2.1.3
   (6Z,9Z,12Z,15Z,18Z,21Z)-THA + ATP + CoA → (6Z,9Z,12Z,15Z,18Z,21Z)-tetracosahexaenoyl-CoA + AMP + PPi  (endoplasmic reticulum)
   Genes: ACSBG2

14645. MAR02987_EXP_5, EC 6.2.1.3
   (6Z,9Z,12Z,15Z,18Z,21Z)-THA + ATP + CoA → (6Z,9Z,12Z,15Z,18Z,21Z)-tetracosahexaenoyl-CoA + AMP + PPi  (endoplasmic reticulum)
   Genes: SLC27A2

14646. MAR02987_EXP_6, EC 6.2.1.3
   (6Z,9Z,12Z,15Z,18Z,21Z)-THA + ATP + CoA → (6Z,9Z,12Z,15Z,18Z,21Z)-tetracosahexaenoyl-CoA + AMP + PPi  (endoplasmic reticulum)
   Genes: ACSL1

14647. MAR02987_EXP_7, EC 6.2.1.3
   (6Z,9Z,12Z,15Z,18Z,21Z)-THA + ATP + CoA → (6Z,9Z,12Z,15Z,18Z,21Z)-tetracosahexaenoyl-CoA + AMP + PPi  (endoplasmic reticulum)
   Genes: ACSL6

14648. MAR02987_EXP_8, EC 6.2.1.3
   (6Z,9Z,12Z,15Z,18Z,21Z)-THA + ATP + CoA → (6Z,9Z,12Z,15Z,18Z,21Z)-tetracosahexaenoyl-CoA + AMP + PPi  (endoplasmic reticulum)
   Genes: ACSL5

14649. Acyl-CoA:cholesterol O-acyltransferase, EC 2.3.1.26
   (4Z,7Z,10Z,13Z,16Z,19Z)-docosahexaenoyl-CoA + cholesterol → cholesterol-ester-4,7,10,13,16,19-doco + CoA  (endoplasmic reticulum)
   Genes: SOAT1

14650. Steryl-ester acylhydrolase, EC 3.1.1.13
   cholesterol-ester-4,7,10,13,16,19-doco + H2O → cholesterol + DHA + H+  (endoplasmic reticulum)
   Genes: LIPA

14651. Acyl-CoA:cholesterol O-acyltransferase, EC 2.3.1.26
   (4Z,7Z,10Z,13Z,16Z,19Z)-docosahexaenoyl-CoA + cholesterol → cholesterol-ester-4,7,10,13,16,19-doco + CoA  (endoplasmic reticulum)
   Genes: SOAT2

14652. Steryl-ester acylhydrolase, EC 3.1.1.13
   cholesterol-ester-4,7,10,13,16,19-doco + H2O → cholesterol + DHA + H+  (endoplasmic reticulum)
   Genes: CEL

14653. Acyl-CoA:cholesterol O-acyltransferase, EC 2.3.1.26
   (11Z,14Z,17Z)-eicosatrienoyl-CoA + cholesterol → cholesterol-ester-11,14,17-eico + CoA  (endoplasmic reticulum)
   Genes: SOAT1

14654. Steryl-ester acylhydrolase, EC 3.1.1.13
   cholesterol-ester-11,14,17-eico + H2O → (11Z,14Z,17Z)-eicosatrienoic acid + cholesterol + H+  (endoplasmic reticulum)
   Genes: LIPA

14655. MAR02989_EXP_1, EC 6.2.1.3
   (11Z,14Z,17Z)-eicosatrienoic acid + ATP + CoA → (11Z,14Z,17Z)-eicosatrienoyl-CoA + AMP + PPi  (endoplasmic reticulum)
   Genes: ACSL4

14656. MAR02872, EC 2.3.1.7
   (11Z,14Z,17Z)-eicosatrienoyl-CoA + L-carnitine → (11Z,14Z,17Z)-eicosatrienoylcarnitine + CoA  (endoplasmic reticulum)
   Genes: CRAT

14657. (reversible), EC 2.3.1.7
   (11Z,14Z,17Z)-eicosatrienoylcarnitine + CoA → (11Z,14Z,17Z)-eicosatrienoyl-CoA + L-carnitine  (endoplasmic reticulum)
   Genes: CRAT

14658. Acyl-CoA:cholesterol O-acyltransferase, EC 2.3.1.26
   (11Z,14Z,17Z)-eicosatrienoyl-CoA + cholesterol → cholesterol-ester-11,14,17-eico + CoA  (endoplasmic reticulum)
   Genes: SOAT2

14659. Steryl-ester acylhydrolase, EC 3.1.1.13
   cholesterol-ester-11,14,17-eico + H2O → (11Z,14Z,17Z)-eicosatrienoic acid + cholesterol + H+  (endoplasmic reticulum)
   Genes: CEL

14660. MAR02989_EXP_2, EC 6.2.1.3
   (11Z,14Z,17Z)-eicosatrienoic acid + ATP + CoA → (11Z,14Z,17Z)-eicosatrienoyl-CoA + AMP + PPi  (endoplasmic reticulum)
   Genes: ACSBG1

14661. MAR02989_EXP_3, EC 6.2.1.3
   (11Z,14Z,17Z)-eicosatrienoic acid + ATP + CoA → (11Z,14Z,17Z)-eicosatrienoyl-CoA + AMP + PPi  (endoplasmic reticulum)
   Genes: ACSL3

14662. MAR02989_EXP_4, EC 6.2.1.3
   (11Z,14Z,17Z)-eicosatrienoic acid + ATP + CoA → (11Z,14Z,17Z)-eicosatrienoyl-CoA + AMP + PPi  (endoplasmic reticulum)
   Genes: ACSBG2

14663. MAR02989_EXP_5, EC 6.2.1.3
   (11Z,14Z,17Z)-eicosatrienoic acid + ATP + CoA → (11Z,14Z,17Z)-eicosatrienoyl-CoA + AMP + PPi  (endoplasmic reticulum)
   Genes: SLC27A2

14664. MAR02989_EXP_6, EC 6.2.1.3
   (11Z,14Z,17Z)-eicosatrienoic acid + ATP + CoA → (11Z,14Z,17Z)-eicosatrienoyl-CoA + AMP + PPi  (endoplasmic reticulum)
   Genes: ACSL1

14665. MAR02989_EXP_7, EC 6.2.1.3
   (11Z,14Z,17Z)-eicosatrienoic acid + ATP + CoA → (11Z,14Z,17Z)-eicosatrienoyl-CoA + AMP + PPi  (endoplasmic reticulum)
   Genes: ACSL6

14666. MAR02989_EXP_8, EC 6.2.1.3
   (11Z,14Z,17Z)-eicosatrienoic acid + ATP + CoA → (11Z,14Z,17Z)-eicosatrienoyl-CoA + AMP + PPi  (endoplasmic reticulum)
   Genes: ACSL5

14667. Acyl-CoA:cholesterol O-acyltransferase, EC 2.3.1.26
   13,16,19-docosatrienoyl-CoA + cholesterol → cholesterol-ester-13,16,19-doco + CoA  (endoplasmic reticulum)
   Genes: SOAT1

14668. Steryl-ester acylhydrolase, EC 3.1.1.13
   cholesterol-ester-13,16,19-doco + H2O → 13,16,19-docosatrienoic acid + cholesterol + H+  (endoplasmic reticulum)
   Genes: LIPA

14669. MAR02990_EXP_1, EC 6.2.1.3
   13,16,19-docosatrienoic acid + ATP + CoA → 13,16,19-docosatrienoyl-CoA + AMP + PPi  (endoplasmic reticulum)
   Genes: ACSL4

14670. MAR02874, EC 2.3.1.7
   13,16,19-docosatrienoyl-CoA + L-carnitine → 13,16,19-docosatrienoylcarnitine + CoA  (endoplasmic reticulum)
   Genes: CRAT

14671. (reversible), EC 2.3.1.7
   13,16,19-docosatrienoylcarnitine + CoA → 13,16,19-docosatrienoyl-CoA + L-carnitine  (endoplasmic reticulum)
   Genes: CRAT

14672. Acyl-CoA:cholesterol O-acyltransferase, EC 2.3.1.26
   13,16,19-docosatrienoyl-CoA + cholesterol → cholesterol-ester-13,16,19-doco + CoA  (endoplasmic reticulum)
   Genes: SOAT2

14673. Steryl-ester acylhydrolase, EC 3.1.1.13
   cholesterol-ester-13,16,19-doco + H2O → 13,16,19-docosatrienoic acid + cholesterol + H+  (endoplasmic reticulum)
   Genes: CEL

14674. MAR02990_EXP_2, EC 6.2.1.3
   13,16,19-docosatrienoic acid + ATP + CoA → 13,16,19-docosatrienoyl-CoA + AMP + PPi  (endoplasmic reticulum)
   Genes: ACSBG1

14675. MAR02990_EXP_3, EC 6.2.1.3
   13,16,19-docosatrienoic acid + ATP + CoA → 13,16,19-docosatrienoyl-CoA + AMP + PPi  (endoplasmic reticulum)
   Genes: ACSL3

14676. MAR02990_EXP_4, EC 6.2.1.3
   13,16,19-docosatrienoic acid + ATP + CoA → 13,16,19-docosatrienoyl-CoA + AMP + PPi  (endoplasmic reticulum)
   Genes: ACSBG2

14677. MAR02990_EXP_5, EC 6.2.1.3
   13,16,19-docosatrienoic acid + ATP + CoA → 13,16,19-docosatrienoyl-CoA + AMP + PPi  (endoplasmic reticulum)
   Genes: SLC27A2

14678. MAR02990_EXP_6, EC 6.2.1.3
   13,16,19-docosatrienoic acid + ATP + CoA → 13,16,19-docosatrienoyl-CoA + AMP + PPi  (endoplasmic reticulum)
   Genes: ACSL1

14679. MAR02990_EXP_7, EC 6.2.1.3
   13,16,19-docosatrienoic acid + ATP + CoA → 13,16,19-docosatrienoyl-CoA + AMP + PPi  (endoplasmic reticulum)
   Genes: ACSL6

14680. MAR02990_EXP_8, EC 6.2.1.3
   13,16,19-docosatrienoic acid + ATP + CoA → 13,16,19-docosatrienoyl-CoA + AMP + PPi  (endoplasmic reticulum)
   Genes: ACSL5

14681. Acyl-CoA:cholesterol O-acyltransferase, EC 2.3.1.26
   10,13,16,19-docosatetraenoyl-CoA + cholesterol → cholesterol-ester-10,13,16,19-docosa + CoA  (endoplasmic reticulum)
   Genes: SOAT1

14682. Acyl-CoA:cholesterol O-acyltransferase, EC 2.3.1.26
   10,13,16,19-docosatetraenoyl-CoA + cholesterol → cholesterol-ester-10,13,16,19-docosa + CoA  (endoplasmic reticulum)
   Genes: SOAT2

14683. Acyl-CoA:cholesterol O-acyltransferase, EC 2.3.1.26
   12,15,18,21-tetracosatetraenoyl-CoA + cholesterol → cholesterol-ester-12,15,18,21-tetracosa + CoA  (endoplasmic reticulum)
   Genes: SOAT1

14684. Steryl-ester acylhydrolase, EC 3.1.1.13
   cholesterol-ester-12,15,18,21-tetracosa + H2O → 12,15,18,21-tetracosatetraenoic acid + cholesterol + H+  (endoplasmic reticulum)
   Genes: LIPA

14685. Acyl-CoA:cholesterol O-acyltransferase, EC 2.3.1.26
   12,15,18,21-tetracosatetraenoyl-CoA + cholesterol → cholesterol-ester-12,15,18,21-tetracosa + CoA  (endoplasmic reticulum)
   Genes: SOAT2

14686. Steryl-ester acylhydrolase, EC 3.1.1.13
   cholesterol-ester-12,15,18,21-tetracosa + H2O → 12,15,18,21-tetracosatetraenoic acid + cholesterol + H+  (endoplasmic reticulum)
   Genes: CEL

14687. Acyl-CoA:cholesterol O-acyltransferase, EC 2.3.1.26
   cholesterol + linoleoyl-CoA → cholesterol-ester-lin + CoA  (endoplasmic reticulum)
   Genes: SOAT1

14688. Steryl-ester acylhydrolase, EC 3.1.1.13
   cholesterol-ester-lin + H2O → cholesterol + H+ + linoleate  (endoplasmic reticulum)
   Genes: LIPA

14689. Acyl-CoA:cholesterol O-acyltransferase, EC 2.3.1.26
   cholesterol + linoleoyl-CoA → cholesterol-ester-lin + CoA  (endoplasmic reticulum)
   Genes: SOAT2

14690. Steryl-ester acylhydrolase, EC 3.1.1.13
   cholesterol-ester-lin + H2O → cholesterol + H+ + linoleate  (endoplasmic reticulum)
   Genes: CEL

14691. Acyl-CoA:cholesterol O-acyltransferase, EC 2.3.1.26
   cholesterol + gamma-linolenoyl-CoA → cholesterol-ester-gamma-lin + CoA  (endoplasmic reticulum)
   Genes: SOAT1

14692. Steryl-ester acylhydrolase, EC 3.1.1.13
   cholesterol-ester-gamma-lin + H2O → cholesterol + gamma-linolenate + H+  (endoplasmic reticulum)
   Genes: LIPA

14693. Acyl-CoA:cholesterol O-acyltransferase, EC 2.3.1.26
   cholesterol + gamma-linolenoyl-CoA → cholesterol-ester-gamma-lin + CoA  (endoplasmic reticulum)
   Genes: SOAT2

14694. Steryl-ester acylhydrolase, EC 3.1.1.13
   cholesterol-ester-gamma-lin + H2O → cholesterol + gamma-linolenate + H+  (endoplasmic reticulum)
   Genes: CEL

14695. Acyl-CoA:cholesterol O-acyltransferase, EC 2.3.1.26
   cholesterol + dihomo-gamma-linolenoyl-CoA → cholesterol-ester-dihomo-gamma + CoA  (endoplasmic reticulum)
   Genes: SOAT1

14696. Steryl-ester acylhydrolase, EC 3.1.1.13
   cholesterol-ester-dihomo-gamma + H2O → cholesterol + dihomo-gamma-linolenate + H+  (endoplasmic reticulum)
   Genes: LIPA

14697. Acyl-CoA:cholesterol O-acyltransferase, EC 2.3.1.26
   cholesterol + dihomo-gamma-linolenoyl-CoA → cholesterol-ester-dihomo-gamma + CoA  (endoplasmic reticulum)
   Genes: SOAT2

14698. Steryl-ester acylhydrolase, EC 3.1.1.13
   cholesterol-ester-dihomo-gamma + H2O → cholesterol + dihomo-gamma-linolenate + H+  (endoplasmic reticulum)
   Genes: CEL

14699. Acyl-CoA:cholesterol O-acyltransferase, EC 2.3.1.26
   arachidonyl-CoA + cholesterol → cholesterol-ester-arach + CoA  (endoplasmic reticulum)
   Genes: SOAT1

14700. Steryl-ester acylhydrolase, EC 3.1.1.13
   cholesterol-ester-arach + H2O → arachidonate + cholesterol + H+  (endoplasmic reticulum)
   Genes: LIPA

14701. MAR00944_EXP_1, EC 1.14.14.1
   arachidonate + FADH2 + O2 → 5,6-EET + FAD + H2O  (endoplasmic reticulum)
   Genes: CYP3A43

14702. MAR00944_EXP_10, EC 1.14.14.1
   arachidonate + FADH2 + O2 → 5,6-EET + FAD + H2O  (endoplasmic reticulum)
   Genes: CYP2C8

14703. MAR00944_EXP_11, EC 1.14.14.1
   arachidonate + FADH2 + O2 → 5,6-EET + FAD + H2O  (endoplasmic reticulum)
   Genes: CYP1A1

14704. MAR00944_EXP_12, EC 1.14.14.1
   arachidonate + FADH2 + O2 → 5,6-EET + FAD + H2O  (endoplasmic reticulum)
   Genes: CYP1A2

14705. MAR00944_EXP_13, EC 1.14.14.1
   arachidonate + FADH2 + O2 → 5,6-EET + FAD + H2O  (endoplasmic reticulum)
   Genes: CYP4B1

14706. MAR00944_EXP_14, EC 1.14.14.1
   arachidonate + FADH2 + O2 → 5,6-EET + FAD + H2O  (endoplasmic reticulum)
   Genes: CYP2U1

14707. MAR00944_EXP_15, EC 1.14.14.1
   arachidonate + FADH2 + O2 → 5,6-EET + FAD + H2O  (endoplasmic reticulum)
   Genes: CYP3A4

14708. MAR00944_EXP_16, EC 1.14.14.1
   arachidonate + FADH2 + O2 → 5,6-EET + FAD + H2O  (endoplasmic reticulum)
   Genes: CYP3A7

14709. MAR00944_EXP_17, EC 1.14.14.1
   arachidonate + FADH2 + O2 → 5,6-EET + FAD + H2O  (endoplasmic reticulum)
   Genes: CYP2C19

14710. MAR00944_EXP_18, EC 1.14.14.1
   arachidonate + FADH2 + O2 → 5,6-EET + FAD + H2O  (endoplasmic reticulum)
   Genes: CYP2S1

14711. MAR00944_EXP_19, EC 1.14.14.1
   arachidonate + FADH2 + O2 → 5,6-EET + FAD + H2O  (endoplasmic reticulum)
   Genes: CYP4F11

14712. MAR00944_EXP_2, EC 1.14.14.1
   arachidonate + FADH2 + O2 → 5,6-EET + FAD + H2O  (endoplasmic reticulum)
   Genes: CYP2D6

14713. MAR00944_EXP_20, EC 1.14.14.1
   arachidonate + FADH2 + O2 → 5,6-EET + FAD + H2O  (endoplasmic reticulum)
   Genes: CYP4Z1

14714. MAR00944_EXP_21, EC 1.14.14.1
   arachidonate + FADH2 + O2 → 5,6-EET + FAD + H2O  (endoplasmic reticulum)
   Genes: CYP4F12

14715. MAR00944_EXP_22, EC 1.14.14.1
   arachidonate + FADH2 + O2 → 5,6-EET + FAD + H2O  (endoplasmic reticulum)
   Genes: CYP4X1

14716. MAR00944_EXP_23, EC 1.14.14.1
   arachidonate + FADH2 + O2 → 5,6-EET + FAD + H2O  (endoplasmic reticulum)
   Genes: CYP4F8

14717. MAR00944_EXP_24, EC 1.14.14.1
   arachidonate + FADH2 + O2 → 5,6-EET + FAD + H2O  (endoplasmic reticulum)
   Genes: CYP2B6

14718. MAR00944_EXP_25, EC 1.14.14.1
   arachidonate + FADH2 + O2 → 5,6-EET + FAD + H2O  (endoplasmic reticulum)
   Genes: CYP2F1

14719. MAR00944_EXP_26, EC 1.14.14.1
   arachidonate + FADH2 + O2 → 5,6-EET + FAD + H2O  (endoplasmic reticulum)
   Genes: CYP2A13

14720. MAR00944_EXP_27, EC 1.14.14.1
   arachidonate + FADH2 + O2 → 5,6-EET + FAD + H2O  (endoplasmic reticulum)
   Genes: CYP2A7

14721. MAR00944_EXP_28, EC 1.14.14.1
   arachidonate + FADH2 + O2 → 5,6-EET + FAD + H2O  (endoplasmic reticulum)
   Genes: CYP2A6

14722. MAR00944_EXP_3, EC 1.14.14.1
   arachidonate + FADH2 + O2 → 5,6-EET + FAD + H2O  (endoplasmic reticulum)
   Genes: CYP3A5

14723. MAR00944_EXP_4, EC 1.14.14.1
   arachidonate + FADH2 + O2 → 5,6-EET + FAD + H2O  (endoplasmic reticulum)
   Genes: CYP2C18

14724. MAR00944_EXP_5, EC 1.14.14.1
   arachidonate + FADH2 + O2 → 5,6-EET + FAD + H2O  (endoplasmic reticulum)
   Genes: CYP2E1

14725. MAR00944_EXP_6, EC 1.14.14.1
   arachidonate + FADH2 + O2 → 5,6-EET + FAD + H2O  (endoplasmic reticulum)
   Genes: CYP2J2

14726. MAR00944_EXP_7, EC 1.14.14.1
   arachidonate + FADH2 + O2 → 5,6-EET + FAD + H2O  (endoplasmic reticulum)
   Genes: CYP19A1

14727. MAR00944_EXP_8, EC 1.14.14.1
   arachidonate + FADH2 + O2 → 5,6-EET + FAD + H2O  (endoplasmic reticulum)
   Genes: CYP1B1

14728. MAR00944_EXP_9, EC 1.14.14.1
   arachidonate + FADH2 + O2 → 5,6-EET + FAD + H2O  (endoplasmic reticulum)
   Genes: CYP2C9

14729. MAR00948_EXP_1, EC 1.14.14.1
   arachidonate + FADH2 + O2 → 8,9-EET + FAD + H2O  (endoplasmic reticulum)
   Genes: CYP3A43

14730. MAR00948_EXP_10, EC 1.14.14.1
   arachidonate + FADH2 + O2 → 8,9-EET + FAD + H2O  (endoplasmic reticulum)
   Genes: CYP2C8

14731. MAR00948_EXP_11, EC 1.14.14.1
   arachidonate + FADH2 + O2 → 8,9-EET + FAD + H2O  (endoplasmic reticulum)
   Genes: CYP1A1

14732. MAR00948_EXP_12, EC 1.14.14.1
   arachidonate + FADH2 + O2 → 8,9-EET + FAD + H2O  (endoplasmic reticulum)
   Genes: CYP1A2

14733. MAR00948_EXP_13, EC 1.14.14.1
   arachidonate + FADH2 + O2 → 8,9-EET + FAD + H2O  (endoplasmic reticulum)
   Genes: CYP4B1

14734. MAR00948_EXP_14, EC 1.14.14.1
   arachidonate + FADH2 + O2 → 8,9-EET + FAD + H2O  (endoplasmic reticulum)
   Genes: CYP2U1

14735. MAR00948_EXP_15, EC 1.14.14.1
   arachidonate + FADH2 + O2 → 8,9-EET + FAD + H2O  (endoplasmic reticulum)
   Genes: CYP3A4

14736. MAR00948_EXP_16, EC 1.14.14.1
   arachidonate + FADH2 + O2 → 8,9-EET + FAD + H2O  (endoplasmic reticulum)
   Genes: CYP3A7

14737. MAR00948_EXP_17, EC 1.14.14.1
   arachidonate + FADH2 + O2 → 8,9-EET + FAD + H2O  (endoplasmic reticulum)
   Genes: CYP2C19

14738. MAR00948_EXP_18, EC 1.14.14.1
   arachidonate + FADH2 + O2 → 8,9-EET + FAD + H2O  (endoplasmic reticulum)
   Genes: CYP2S1

14739. MAR00948_EXP_19, EC 1.14.14.1
   arachidonate + FADH2 + O2 → 8,9-EET + FAD + H2O  (endoplasmic reticulum)
   Genes: CYP4F11

14740. MAR00948_EXP_2, EC 1.14.14.1
   arachidonate + FADH2 + O2 → 8,9-EET + FAD + H2O  (endoplasmic reticulum)
   Genes: CYP2D6

14741. MAR00948_EXP_20, EC 1.14.14.1
   arachidonate + FADH2 + O2 → 8,9-EET + FAD + H2O  (endoplasmic reticulum)
   Genes: CYP4Z1

14742. MAR00948_EXP_21, EC 1.14.14.1
   arachidonate + FADH2 + O2 → 8,9-EET + FAD + H2O  (endoplasmic reticulum)
   Genes: CYP4F12

14743. MAR00948_EXP_22, EC 1.14.14.1
   arachidonate + FADH2 + O2 → 8,9-EET + FAD + H2O  (endoplasmic reticulum)
   Genes: CYP4X1

14744. MAR00948_EXP_23, EC 1.14.14.1
   arachidonate + FADH2 + O2 → 8,9-EET + FAD + H2O  (endoplasmic reticulum)
   Genes: CYP4F8

14745. MAR00948_EXP_24, EC 1.14.14.1
   arachidonate + FADH2 + O2 → 8,9-EET + FAD + H2O  (endoplasmic reticulum)
   Genes: CYP2B6

14746. MAR00948_EXP_25, EC 1.14.14.1
   arachidonate + FADH2 + O2 → 8,9-EET + FAD + H2O  (endoplasmic reticulum)
   Genes: CYP2F1

14747. MAR00948_EXP_26, EC 1.14.14.1
   arachidonate + FADH2 + O2 → 8,9-EET + FAD + H2O  (endoplasmic reticulum)
   Genes: CYP2A13

14748. MAR00948_EXP_27, EC 1.14.14.1
   arachidonate + FADH2 + O2 → 8,9-EET + FAD + H2O  (endoplasmic reticulum)
   Genes: CYP2A7

14749. MAR00948_EXP_28, EC 1.14.14.1
   arachidonate + FADH2 + O2 → 8,9-EET + FAD + H2O  (endoplasmic reticulum)
   Genes: CYP2A6

14750. MAR00948_EXP_3, EC 1.14.14.1
   arachidonate + FADH2 + O2 → 8,9-EET + FAD + H2O  (endoplasmic reticulum)
   Genes: CYP3A5

14751. Steryl-ester acylhydrolase, EC 3.1.1.13
   cholesterol-ester-arach + H2O → arachidonate + cholesterol + H+  (endoplasmic reticulum)
   Genes: CEL

14752. MAR00948_EXP_4, EC 1.14.14.1
   arachidonate + FADH2 + O2 → 8,9-EET + FAD + H2O  (endoplasmic reticulum)
   Genes: CYP2C18

14753. MAR00948_EXP_5, EC 1.14.14.1
   arachidonate + FADH2 + O2 → 8,9-EET + FAD + H2O  (endoplasmic reticulum)
   Genes: CYP2E1

14754. MAR00948_EXP_6, EC 1.14.14.1
   arachidonate + FADH2 + O2 → 8,9-EET + FAD + H2O  (endoplasmic reticulum)
   Genes: CYP2J2

14755. MAR00948_EXP_7, EC 1.14.14.1
   arachidonate + FADH2 + O2 → 8,9-EET + FAD + H2O  (endoplasmic reticulum)
   Genes: CYP19A1

14756. MAR00948_EXP_8, EC 1.14.14.1
   arachidonate + FADH2 + O2 → 8,9-EET + FAD + H2O  (endoplasmic reticulum)
   Genes: CYP1B1

14757. MAR00948_EXP_9, EC 1.14.14.1
   arachidonate + FADH2 + O2 → 8,9-EET + FAD + H2O  (endoplasmic reticulum)
   Genes: CYP2C9

14758. MAR00956_EXP_1, EC 1.14.14.1
   arachidonate + FADH2 + O2 → 14,15-EET + FAD + H2O  (endoplasmic reticulum)
   Genes: CYP3A43

14759. MAR00956_EXP_10, EC 1.14.14.1
   arachidonate + FADH2 + O2 → 14,15-EET + FAD + H2O  (endoplasmic reticulum)
   Genes: CYP2C8

14760. MAR00956_EXP_11, EC 1.14.14.1
   arachidonate + FADH2 + O2 → 14,15-EET + FAD + H2O  (endoplasmic reticulum)
   Genes: CYP1A1

14761. MAR00956_EXP_12, EC 1.14.14.1
   arachidonate + FADH2 + O2 → 14,15-EET + FAD + H2O  (endoplasmic reticulum)
   Genes: CYP1A2

14762. MAR00956_EXP_13, EC 1.14.14.1
   arachidonate + FADH2 + O2 → 14,15-EET + FAD + H2O  (endoplasmic reticulum)
   Genes: CYP4B1

14763. MAR00956_EXP_14, EC 1.14.14.1
   arachidonate + FADH2 + O2 → 14,15-EET + FAD + H2O  (endoplasmic reticulum)
   Genes: CYP2U1

14764. MAR00956_EXP_15, EC 1.14.14.1
   arachidonate + FADH2 + O2 → 14,15-EET + FAD + H2O  (endoplasmic reticulum)
   Genes: CYP3A4

14765. MAR00956_EXP_16, EC 1.14.14.1
   arachidonate + FADH2 + O2 → 14,15-EET + FAD + H2O  (endoplasmic reticulum)
   Genes: CYP3A7

14766. MAR00956_EXP_17, EC 1.14.14.1
   arachidonate + FADH2 + O2 → 14,15-EET + FAD + H2O  (endoplasmic reticulum)
   Genes: CYP2C19

14767. MAR00956_EXP_18, EC 1.14.14.1
   arachidonate + FADH2 + O2 → 14,15-EET + FAD + H2O  (endoplasmic reticulum)
   Genes: CYP2S1

14768. MAR00956_EXP_19, EC 1.14.14.1
   arachidonate + FADH2 + O2 → 14,15-EET + FAD + H2O  (endoplasmic reticulum)
   Genes: CYP4F11

14769. MAR00956_EXP_2, EC 1.14.14.1
   arachidonate + FADH2 + O2 → 14,15-EET + FAD + H2O  (endoplasmic reticulum)
   Genes: CYP2D6

14770. MAR00956_EXP_20, EC 1.14.14.1
   arachidonate + FADH2 + O2 → 14,15-EET + FAD + H2O  (endoplasmic reticulum)
   Genes: CYP4Z1

14771. MAR00956_EXP_21, EC 1.14.14.1
   arachidonate + FADH2 + O2 → 14,15-EET + FAD + H2O  (endoplasmic reticulum)
   Genes: CYP4F12

14772. MAR00956_EXP_22, EC 1.14.14.1
   arachidonate + FADH2 + O2 → 14,15-EET + FAD + H2O  (endoplasmic reticulum)
   Genes: CYP4X1

14773. MAR00956_EXP_23, EC 1.14.14.1
   arachidonate + FADH2 + O2 → 14,15-EET + FAD + H2O  (endoplasmic reticulum)
   Genes: CYP4F8

14774. MAR00956_EXP_24, EC 1.14.14.1
   arachidonate + FADH2 + O2 → 14,15-EET + FAD + H2O  (endoplasmic reticulum)
   Genes: CYP2B6

14775. MAR00956_EXP_25, EC 1.14.14.1
   arachidonate + FADH2 + O2 → 14,15-EET + FAD + H2O  (endoplasmic reticulum)
   Genes: CYP2F1

14776. MAR00956_EXP_26, EC 1.14.14.1
   arachidonate + FADH2 + O2 → 14,15-EET + FAD + H2O  (endoplasmic reticulum)
   Genes: CYP2A13

14777. MAR00956_EXP_27, EC 1.14.14.1
   arachidonate + FADH2 + O2 → 14,15-EET + FAD + H2O  (endoplasmic reticulum)
   Genes: CYP2A7

14778. MAR00956_EXP_28, EC 1.14.14.1
   arachidonate + FADH2 + O2 → 14,15-EET + FAD + H2O  (endoplasmic reticulum)
   Genes: CYP2A6

14779. MAR00956_EXP_3, EC 1.14.14.1
   arachidonate + FADH2 + O2 → 14,15-EET + FAD + H2O  (endoplasmic reticulum)
   Genes: CYP3A5

14780. MAR00956_EXP_4, EC 1.14.14.1
   arachidonate + FADH2 + O2 → 14,15-EET + FAD + H2O  (endoplasmic reticulum)
   Genes: CYP2C18

14781. MAR00956_EXP_5, EC 1.14.14.1
   arachidonate + FADH2 + O2 → 14,15-EET + FAD + H2O  (endoplasmic reticulum)
   Genes: CYP2E1

14782. MAR00956_EXP_6, EC 1.14.14.1
   arachidonate + FADH2 + O2 → 14,15-EET + FAD + H2O  (endoplasmic reticulum)
   Genes: CYP2J2

14783. MAR00956_EXP_7, EC 1.14.14.1
   arachidonate + FADH2 + O2 → 14,15-EET + FAD + H2O  (endoplasmic reticulum)
   Genes: CYP19A1

14784. MAR00956_EXP_8, EC 1.14.14.1
   arachidonate + FADH2 + O2 → 14,15-EET + FAD + H2O  (endoplasmic reticulum)
   Genes: CYP1B1

14785. MAR00956_EXP_9, EC 1.14.14.1
   arachidonate + FADH2 + O2 → 14,15-EET + FAD + H2O  (endoplasmic reticulum)
   Genes: CYP2C9

14786. arachidonate:oxygen 15-oxidoreductase, EC 1.13.11.33
   arachidonate + O2 → 15(S)-HPETE  (endoplasmic reticulum)
   Genes: ALOX15

14787. MAR01017, EC 1.13.11.34
   15(S)-HPETE + O2 → 5,6-epoxytetraene + H2O2  (endoplasmic reticulum)
   Genes: ALOX5

14788. MAR01022_EXP_1, EC 3.3.2.9, 3.3.2.10
   5,6-epoxytetraene + H2O → lipoxin B4  (endoplasmic reticulum)
   Genes: EPHX2

14789. (reversible), EC 3.3.2.9, 3.3.2.10
   lipoxin B4 → 5,6-epoxytetraene + H2O  (endoplasmic reticulum)
   Genes: EPHX2

14790. MAR01022_EXP_2, EC 3.3.2.9, 3.3.2.10
   5,6-epoxytetraene + H2O → lipoxin B4  (endoplasmic reticulum)
   Genes: EPHX1

14791. (reversible), EC 3.3.2.9, 3.3.2.10
   lipoxin B4 → 5,6-epoxytetraene + H2O  (endoplasmic reticulum)
   Genes: EPHX1

14792. MAR01027_EXP_1, EC 3.3.2.9, 3.3.2.10
   5,6-epoxytetraene + H2O → lipoxin A4  (endoplasmic reticulum)
   Genes: EPHX2

14793. (reversible), EC 3.3.2.9, 3.3.2.10
   lipoxin A4 → 5,6-epoxytetraene + H2O  (endoplasmic reticulum)
   Genes: EPHX2

14794. MAR01027_EXP_2, EC 3.3.2.9, 3.3.2.10
   5,6-epoxytetraene + H2O → lipoxin A4  (endoplasmic reticulum)
   Genes: EPHX1

14795. (reversible), EC 3.3.2.9, 3.3.2.10
   lipoxin A4 → 5,6-epoxytetraene + H2O  (endoplasmic reticulum)
   Genes: EPHX1

14796. arachidonate:oxygen 15-oxidoreductase, EC 1.13.11.33
   arachidonate + O2 → 15(S)-HPETE  (endoplasmic reticulum)
   Genes: ALOX15B

14797. MAR00997_EXP_1, EC 1.14.99.1
   arachidonate + H+ + NADPH + O2 → 15(R)-HETE + H2O + NADP+  (endoplasmic reticulum)
   Genes: PTGS2

14798. MAR01000, EC 1.13.11.34
   15(R)-HETE + O2 → (5S,6S)-epoxy-(15R)-hydroxy-ETE + H2O  (endoplasmic reticulum)
   Genes: ALOX5

14799. MAR01004_EXP_1, EC 3.3.2.9, 3.3.2.10
   (5S,6S)-epoxy-(15R)-hydroxy-ETE + H2O → 15-epi-lipoxin A4  (endoplasmic reticulum)
   Genes: EPHX2

14800. (reversible), EC 3.3.2.9, 3.3.2.10
   15-epi-lipoxin A4 → (5S,6S)-epoxy-(15R)-hydroxy-ETE + H2O  (endoplasmic reticulum)
   Genes: EPHX2

14801. MAR01004_EXP_2, EC 3.3.2.9, 3.3.2.10
   (5S,6S)-epoxy-(15R)-hydroxy-ETE + H2O → 15-epi-lipoxin A4  (endoplasmic reticulum)
   Genes: EPHX1

14802. (reversible), EC 3.3.2.9, 3.3.2.10
   15-epi-lipoxin A4 → (5S,6S)-epoxy-(15R)-hydroxy-ETE + H2O  (endoplasmic reticulum)
   Genes: EPHX1

14803. MAR01008_EXP_1, EC 3.3.2.9, 3.3.2.10
   (5S,6S)-epoxy-(15R)-hydroxy-ETE + H2O → 15-epi-lipoxin B4  (endoplasmic reticulum)
   Genes: EPHX2

14804. (reversible), EC 3.3.2.9, 3.3.2.10
   15-epi-lipoxin B4 → (5S,6S)-epoxy-(15R)-hydroxy-ETE + H2O  (endoplasmic reticulum)
   Genes: EPHX2

14805. MAR01008_EXP_2, EC 3.3.2.9, 3.3.2.10
   (5S,6S)-epoxy-(15R)-hydroxy-ETE + H2O → 15-epi-lipoxin B4  (endoplasmic reticulum)
   Genes: EPHX1

14806. (reversible), EC 3.3.2.9, 3.3.2.10
   15-epi-lipoxin B4 → (5S,6S)-epoxy-(15R)-hydroxy-ETE + H2O  (endoplasmic reticulum)
   Genes: EPHX1

14807. MAR00997_EXP_2, EC 1.14.99.1
   arachidonate + H+ + NADPH + O2 → 15(R)-HETE + H2O + NADP+  (endoplasmic reticulum)
   Genes: PTGS1

14808. arachidonate:oxygen 12-oxidoreductase, EC 1.13.11.31
   arachidonate + O2 → 12(S)-HPETE  (endoplasmic reticulum)
   Genes: ALOX12

14809. 12-HPETE hydroxymutase, EC 1.11.1.9
   12(S)-HPETE → hepoxilin A3  (endoplasmic reticulum)
   Genes: GPX7

14810. 12-HPETE hydroxymutase (reversible), EC 1.11.1.9
   hepoxilin A3 → 12(S)-HPETE  (endoplasmic reticulum)
   Genes: GPX7

14811. 12-HPETE hydroxymutase, EC 1.11.1.9
   12(S)-HPETE → hepoxilin A3  (endoplasmic reticulum)
   Genes: PRDX6

14812. 12-HPETE hydroxymutase (reversible), EC 1.11.1.9
   hepoxilin A3 → 12(S)-HPETE  (endoplasmic reticulum)
   Genes: PRDX6

14813. 12-HPETE hydroxymutase, EC 1.11.1.9
   12(S)-HPETE → hepoxilin A3  (endoplasmic reticulum)
   Genes: GPX8

14814. 12-HPETE hydroxymutase (reversible), EC 1.11.1.9
   hepoxilin A3 → 12(S)-HPETE  (endoplasmic reticulum)
   Genes: GPX8

14815. 12-HPETE hydroxymutase, EC 1.11.1.9
   12(S)-HPETE → hepoxilin A3  (endoplasmic reticulum)
   Genes: GPX4

14816. 12-HPETE hydroxymutase (reversible), EC 1.11.1.9
   hepoxilin A3 → 12(S)-HPETE  (endoplasmic reticulum)
   Genes: GPX4

14817. 12-HPETE hydroxymutase, EC 1.11.1.9
   12(S)-HPETE → hepoxilin A3  (endoplasmic reticulum)
   Genes: GPX2

14818. 12-HPETE hydroxymutase (reversible), EC 1.11.1.9
   hepoxilin A3 → 12(S)-HPETE  (endoplasmic reticulum)
   Genes: GPX2

14819. 12-HPETE hydroxymutase, EC 1.11.1.9
   12(S)-HPETE → hepoxilin A3  (endoplasmic reticulum)
   Genes: GPX6

14820. 12-HPETE hydroxymutase (reversible), EC 1.11.1.9
   hepoxilin A3 → 12(S)-HPETE  (endoplasmic reticulum)
   Genes: GPX6

14821. 12-HPETE hydroxymutase, EC 1.11.1.9
   12(S)-HPETE → hepoxilin A3  (endoplasmic reticulum)
   Genes: GPX3

14822. 12-HPETE hydroxymutase (reversible), EC 1.11.1.9
   hepoxilin A3 → 12(S)-HPETE  (endoplasmic reticulum)
   Genes: GPX3

14823. 12-HPETE hydroxymutase, EC 1.11.1.9
   12(S)-HPETE → hepoxilin A3  (endoplasmic reticulum)
   Genes: GPX5

14824. 12-HPETE hydroxymutase (reversible), EC 1.11.1.9
   hepoxilin A3 → 12(S)-HPETE  (endoplasmic reticulum)
   Genes: GPX5

14825. 12-HPETE hydroxymutase, EC 1.11.1.9
   12(S)-HPETE → hepoxilin A3  (endoplasmic reticulum)
   Genes: GPX1

14826. 12-HPETE hydroxymutase (reversible), EC 1.11.1.9
   hepoxilin A3 → 12(S)-HPETE  (endoplasmic reticulum)
   Genes: GPX1

14827. MAR01057_EXP_1, EC 3.3.2.9, 3.3.2.10
   H2O + hepoxilin A3 → trioxilin A3  (endoplasmic reticulum)
   Genes: EPHX2

14828. (reversible), EC 3.3.2.9, 3.3.2.10
   trioxilin A3 → H2O + hepoxilin A3  (endoplasmic reticulum)
   Genes: EPHX2

14829. MAR01057_EXP_2, EC 3.3.2.9, 3.3.2.10
   H2O + hepoxilin A3 → trioxilin A3  (endoplasmic reticulum)
   Genes: EPHX1

14830. (reversible), EC 3.3.2.9, 3.3.2.10
   trioxilin A3 → H2O + hepoxilin A3  (endoplasmic reticulum)
   Genes: EPHX1

14831. MAR01061_EXP_1, EC 1.14.13.30
   H+ + hepoxilin A3 + NADPH + O2 → 20-OH-hepoxilin A3 + H2O + NADP+  (endoplasmic reticulum)
   Genes: CYP4F11

14832. MAR01061_EXP_2, EC 1.14.13.30
   H+ + hepoxilin A3 + NADPH + O2 → 20-OH-hepoxilin A3 + H2O + NADP+  (endoplasmic reticulum)
   Genes: CYP4F22

14833. MAR01061_EXP_3, EC 1.14.13.30
   H+ + hepoxilin A3 + NADPH + O2 → 20-OH-hepoxilin A3 + H2O + NADP+  (endoplasmic reticulum)
   Genes: CYP4F2

14834. MAR01061_EXP_4, EC 1.14.13.30
   H+ + hepoxilin A3 + NADPH + O2 → 20-OH-hepoxilin A3 + H2O + NADP+  (endoplasmic reticulum)
   Genes: CYP4F8

14835. MAR01061_EXP_5, EC 1.14.13.30
   H+ + hepoxilin A3 + NADPH + O2 → 20-OH-hepoxilin A3 + H2O + NADP+  (endoplasmic reticulum)
   Genes: CYP4F3

14836. Arachidonate:oxygen oxidoreductase, EC 1.14.99.1
   arachidonate + 2 O2 → prostaglandin G2  (endoplasmic reticulum)
   Genes: PTGS2

14837. MAR01307_EXP_1, EC 1.14.99.1
   2 H+ + prostaglandin G2 → H2O + prostaglandin H2  (endoplasmic reticulum)
   Genes: PTGS2

14838. MAR01307_EXP_2, EC 1.14.99.1
   2 H+ + prostaglandin G2 → H2O + prostaglandin H2  (endoplasmic reticulum)
   Genes: PTGS1

14839. Arachidonate:oxygen oxidoreductase, EC 1.14.99.1
   arachidonate + 2 O2 → prostaglandin G2  (endoplasmic reticulum)
   Genes: PTGS1

14840. Arachidonate:CoA ligase (AMP-forming), EC 6.2.1.3
   arachidonate + ATP + CoA → AMP + arachidonyl-CoA + PPi  (endoplasmic reticulum)
   Genes: ACSL4

14841. palmitoyl-CoA:L-carnitine O-palmitoyltransferase (reversible), EC 2.3.1.7
   arachidonyl-CoA + L-carnitine → arachidonyl-carnitine + CoA  (endoplasmic reticulum)
   Genes: CRAT

14842. palmitoyl-CoA:L-carnitine O-palmitoyltransferase, EC 2.3.1.7
   arachidonyl-carnitine + CoA → arachidonyl-CoA + L-carnitine  (endoplasmic reticulum)
   Genes: CRAT

14843. MAR03443_EXP_1, EC 1.1.1.145
   arachidonyl-CoA + H+ + malonyl-CoA → 3-oxo-docosa-7,10,13,16-all-cis-tetraenoyl-CoA + CO2 + CoA  (endoplasmic reticulum)
   Genes: ELOVL5

14844. MAR03451
   3-oxo-docosa-7,10,13,16-all-cis-tetraenoyl-CoA + H+ + NADPH → 3(S)-hydroxy-docosa-7,10,13,16-all-cis-tetraenoyl-CoA + NADP+  (endoplasmic reticulum)
   Genes: ELOVL1

14845. (reversible)
   3(S)-hydroxy-docosa-7,10,13,16-all-cis-tetraenoyl-CoA + NADP+ → 3-oxo-docosa-7,10,13,16-all-cis-tetraenoyl-CoA + H+ + NADPH  (endoplasmic reticulum)
   Genes: ELOVL1

14846. MAR03465
   3(S)-hydroxy-docosa-7,10,13,16-all-cis-tetraenoyl-CoA → (2E,7Z,10Z,13Z,16Z)-docosapentaenoyl-CoA + H2O  (endoplasmic reticulum)
   Genes: ELOVL1

14847. (reversible)
   (2E,7Z,10Z,13Z,16Z)-docosapentaenoyl-CoA + H2O → 3(S)-hydroxy-docosa-7,10,13,16-all-cis-tetraenoyl-CoA  (endoplasmic reticulum)
   Genes: ELOVL1

14848. MAR03443_EXP_2, EC 1.1.1.145
   arachidonyl-CoA + H+ + malonyl-CoA → 3-oxo-docosa-7,10,13,16-all-cis-tetraenoyl-CoA + CO2 + CoA  (endoplasmic reticulum)
   Genes: ELOVL1

14849. MAR03443_EXP_3, EC 1.1.1.145
   arachidonyl-CoA + H+ + malonyl-CoA → 3-oxo-docosa-7,10,13,16-all-cis-tetraenoyl-CoA + CO2 + CoA  (endoplasmic reticulum)
   Genes: ELOVL6

14850. MAR03443_EXP_4, EC 1.1.1.145
   arachidonyl-CoA + H+ + malonyl-CoA → 3-oxo-docosa-7,10,13,16-all-cis-tetraenoyl-CoA + CO2 + CoA  (endoplasmic reticulum)
   Genes: ELOVL2

14851. Acyl-CoA:cholesterol O-acyltransferase, EC 2.3.1.26
   arachidonyl-CoA + cholesterol → cholesterol-ester-arach + CoA  (endoplasmic reticulum)
   Genes: SOAT2

14852. Acetyl-CoA:carnitine O-acetyltransferase (reversible), EC 2.3.1.7
   acetyl-CoA + L-carnitine → CoA + O-acetylcarnitine  (endoplasmic reticulum)
   Genes: CRAT

14853. Acetyl-CoA:carnitine O-acetyltransferase, EC 2.3.1.7
   CoA + O-acetylcarnitine → acetyl-CoA + L-carnitine  (endoplasmic reticulum)
   Genes: CRAT

14854. palmitoyl-CoA:L-carnitine O-palmitoyltransferase (reversible), EC 2.3.1.7
   L-carnitine + malonyl-CoA → CoA + malonyl-carnitine  (endoplasmic reticulum)
   Genes: CRAT

14855. palmitoyl-CoA:L-carnitine O-palmitoyltransferase, EC 2.3.1.7
   CoA + malonyl-carnitine → L-carnitine + malonyl-CoA  (endoplasmic reticulum)
   Genes: CRAT

14856. (reversible), EC 2.3.1.7
   lauroyl-CoA + L-carnitine → CoA + dodecanoylcarnitine  (endoplasmic reticulum)
   Genes: CRAT

14857. MAR02788, EC 2.3.1.7
   CoA + dodecanoylcarnitine → lauroyl-CoA + L-carnitine  (endoplasmic reticulum)
   Genes: CRAT

14858. (reversible), EC 2.3.1.7
   L-carnitine + tridecanoyl-CoA → CoA + tridecanoylcarnitine  (endoplasmic reticulum)
   Genes: CRAT

14859. MAR02790, EC 2.3.1.7
   CoA + tridecanoylcarnitine → L-carnitine + tridecanoyl-CoA  (endoplasmic reticulum)
   Genes: CRAT

14860. (reversible), EC 2.3.1.7
   L-carnitine + myristoyl-CoA → CoA + tetradecanoylcarnitine  (endoplasmic reticulum)
   Genes: CRAT

14861. MAR02792, EC 2.3.1.7
   CoA + tetradecanoylcarnitine → L-carnitine + myristoyl-CoA  (endoplasmic reticulum)
   Genes: CRAT

14862. MAR02798, EC 2.3.1.7
   5-tetradecenoyl-CoA + L-carnitine → CoA + tetradecenoylcarnitine(9)  (endoplasmic reticulum)
   Genes: CRAT

14863. (reversible), EC 2.3.1.7
   CoA + tetradecenoylcarnitine(9) → 5-tetradecenoyl-CoA + L-carnitine  (endoplasmic reticulum)
   Genes: CRAT

14864. (reversible), EC 2.3.1.7
   L-carnitine + pentadecanoyl-CoA → CoA + pentadecanoylcarnitine  (endoplasmic reticulum)
   Genes: CRAT

14865. MAR02800, EC 2.3.1.7
   CoA + pentadecanoylcarnitine → L-carnitine + pentadecanoyl-CoA  (endoplasmic reticulum)
   Genes: CRAT

14866. palmitoyl-CoA:L-carnitine O-palmitoyltransferase (reversible), EC 2.3.1.7
   L-carnitine + palmitoyl-CoA → CoA + L-palmitoylcarnitine  (endoplasmic reticulum)
   Genes: CRAT

14867. palmitoyl-CoA:L-carnitine O-palmitoyltransferase, EC 2.3.1.7
   CoA + L-palmitoylcarnitine → L-carnitine + palmitoyl-CoA  (endoplasmic reticulum)
   Genes: CRAT

14868. palmitoyl-CoA:L-carnitine O-palmitoyltransferase (reversible), EC 2.3.1.7
   L-carnitine + palmitoleoyl-CoA → CoA + palmitoleoyl-carnitine  (endoplasmic reticulum)
   Genes: CRAT

14869. palmitoyl-CoA:L-carnitine O-palmitoyltransferase, EC 2.3.1.7
   CoA + palmitoleoyl-carnitine → L-carnitine + palmitoleoyl-CoA  (endoplasmic reticulum)
   Genes: CRAT

14870. (reversible), EC 2.3.1.7
   heptadecanoyl-CoA + L-carnitine → CoA + heptadecanoylcarnitine  (endoplasmic reticulum)
   Genes: CRAT

14871. MAR02812, EC 2.3.1.7
   CoA + heptadecanoylcarnitine → heptadecanoyl-CoA + L-carnitine  (endoplasmic reticulum)
   Genes: CRAT

14872. (reversible), EC 2.3.1.7
   L-carnitine + stearoyl-CoA → CoA + stearoylcarnitine  (endoplasmic reticulum)
   Genes: CRAT

14873. MAR02819, EC 2.3.1.7
   CoA + stearoylcarnitine → L-carnitine + stearoyl-CoA  (endoplasmic reticulum)
   Genes: CRAT

14874. (reversible), EC 2.3.1.7
   cis-vaccenoyl-CoA + L-carnitine → CoA + octadecenoylcarnitine(7)  (endoplasmic reticulum)
   Genes: CRAT

14875. MAR02824, EC 2.3.1.7
   CoA + octadecenoylcarnitine(7) → cis-vaccenoyl-CoA + L-carnitine  (endoplasmic reticulum)
   Genes: CRAT

14876. (reversible), EC 2.3.1.7
   L-carnitine + oleoyl-CoA → CoA + L-oleoylcarnitine  (endoplasmic reticulum)
   Genes: CRAT

14877. MAR02827, EC 2.3.1.7
   CoA + L-oleoylcarnitine → L-carnitine + oleoyl-CoA  (endoplasmic reticulum)
   Genes: CRAT

14878. MAR02832, EC 2.3.1.7
   (7Z)-octadecenoyl-CoA + L-carnitine → CoA + octadecenoylcarnitine(11)  (endoplasmic reticulum)
   Genes: CRAT

14879. (reversible), EC 2.3.1.7
   CoA + octadecenoylcarnitine(11) → (7Z)-octadecenoyl-CoA + L-carnitine  (endoplasmic reticulum)
   Genes: CRAT

14880. (reversible), EC 2.3.1.7
   L-carnitine + nonadecanoyl-CoA → CoA + nonadecanoylcarnitine  (endoplasmic reticulum)
   Genes: CRAT

14881. MAR02836, EC 2.3.1.7
   CoA + nonadecanoylcarnitine → L-carnitine + nonadecanoyl-CoA  (endoplasmic reticulum)
   Genes: CRAT

14882. (reversible), EC 2.3.1.7
   eicosanoyl-CoA + L-carnitine → CoA + eicosanoylcarnitine  (endoplasmic reticulum)
   Genes: CRAT

14883. MAR02838, EC 2.3.1.7
   CoA + eicosanoylcarnitine → eicosanoyl-CoA + L-carnitine  (endoplasmic reticulum)
   Genes: CRAT

14884. MAR02840, EC 2.3.1.7
   (11Z)-eicosenoyl-CoA + L-carnitine → CoA + eicosenoylcarnitine(9)  (endoplasmic reticulum)
   Genes: CRAT

14885. (reversible), EC 2.3.1.7
   CoA + eicosenoylcarnitine(9) → (11Z)-eicosenoyl-CoA + L-carnitine  (endoplasmic reticulum)
   Genes: CRAT

14886. MAR03605_EXP_1
   (11Z)-eicosenoyl-CoA + H+ + malonyl-CoA → 3-oxo-13cis-docosenoyl-CoA + CO2 + CoA  (endoplasmic reticulum)
   Genes: ELOVL5

14887. MAR03610
   3-oxo-13cis-docosenoyl-CoA + H+ + NADPH → 3(S)-hydroxy-13-cis-docosenoyl-CoA + NADP+  (endoplasmic reticulum)
   Genes: ELOVL1

14888. (reversible)
   3(S)-hydroxy-13-cis-docosenoyl-CoA + NADP+ → 3-oxo-13cis-docosenoyl-CoA + H+ + NADPH  (endoplasmic reticulum)
   Genes: ELOVL1

14889. MAR03611
   3(S)-hydroxy-13-cis-docosenoyl-CoA → H2O + trans,cis-2,13-docosadienoyl-CoA  (endoplasmic reticulum)
   Genes: ELOVL1

14890. (reversible)
   H2O + trans,cis-2,13-docosadienoyl-CoA → 3(S)-hydroxy-13-cis-docosenoyl-CoA  (endoplasmic reticulum)
   Genes: ELOVL1